Path2Models BMID000000140685: Benzoate degradation
Organism: Filifactor alocis (strain ATCC 35896 / D40 B5)
5 reactions and 7 genes.
The model assigns no subsystems; reactions are grouped by the KEGG pathway of their KEGG reaction, so a group may be only a fragment of its pathway. Arrows are two-way because the pipeline did not curate directions.

- CoA + acetoacetyl-CoA(4-) <=> 2 acetyl-CoA(4-) in the intracellular. Acetyl-CoA:acetyl-CoA C-acetyltransferase (EC 2.3.1.16, 2.3.1.9), encoded by HMPREF0389_RS06035 [HMPREF0389_00745]. KEGG R00238.
- H(+) + NADH(2-) + acetyl-CoA(4-) <=> CoA + acetaldehyde + NAD(+) in the intracellular. acetaldehyde:NAD+ oxidoreductase (CoA-acetylating) (EC 1.2.1.10), encoded by MetaCyc_GHHW_1470_MONOMER. KEGG R00228.
- H(+) + acetoacetyl-CoA(4-) + NADPH <=> (S)-3-hydroxybutanoyl-CoA(4-) + NADP(+) in the intracellular. (S)-3-Hydroxybutanoyl-CoA:NADP+ oxidoreductase (EC 1.1.1.157, 1.1.1.35), encoded by HMPREF0389_RS06040 [HMPREF0389_00746]. KEGG R01976.
- H2O + crotonoyl-CoA(4-) <=> (S)-3-hydroxybutanoyl-CoA(4-) in the intracellular. (S)-3-Hydroxybutanoyl-CoA hydro-lyase (EC 4.2.1.-, 4.2.1.116, 4.2.1.17, 4.2.1.55), encoded by HMPREF0389_RS06045 [HMPREF0389_00747] or MetaCyc_GHHW_1195_MONOMER. KEGG R03026.
- H(+) + trans-glutaconyl-CoA <=> CO(2) + crotonoyl-CoA(4-) in the intracellular. Glutaconyl-1-CoA carboxy-lyase (EC 1.3.8.6, 4.1.1.70), encoded by MetaCyc_GHHW_850_MONOMER or MetaCyc_GHHW_854_MONOMER. KEGG R03028.

Genes: HMPREF0389_RS06035, HMPREF0389_RS06040, HMPREF0389_RS06045, MetaCyc_GHHW_1195_MONOMER, MetaCyc_GHHW_1470_MONOMER, MetaCyc_GHHW_850_MONOMER, MetaCyc_GHHW_854_MONOMER